One subsystem of Path2Models BMID000000140369, a genome-scale metabolic model of Photobacterium profundum SS9: 2 reactions and 1 gene.
The model assigns no subsystems; reactions are grouped by the KEGG pathway of their KEGG reaction, so a group may be only a fragment of its pathway. Arrows are two-way because the pipeline did not curate directions.

1. FMNH2:NAD+ oxidoreductase, EC 1.5.1.-, 1.5.1.29, 1.5.1.39, 1.5.1.41, 1.5.1.42
   2 H(+) + NADH(2-) + flavin mononucleotide <=> FMNH2 + NAD(+)  (intracellular)
   Genes: PBPRA3536
   KEGG R05705

2. FMNH2:NADP+ oxidoreductase, EC 1.5.1.-, 1.5.1.29, 1.5.1.38, 1.5.1.39
   2 H(+) + flavin mononucleotide + NADPH <=> FMNH2 + NADP(+)  (intracellular)
   Genes: PBPRA3536
   KEGG R05706

Subsystem: Butirosin and neomycin biosynthesis